One subsystem of 28449.59 (emmamglass/PATHGENN), a genome-scale metabolic model of Neisseria subflava: 4 reactions and 8 genes.
The model file names no subsystems; reactions are grouped by the subsystem or pathway that their identifiers have in BiGG, VMH, KEGG or MetaCyc, so a group may be only a fragment of its pathway.
The model names genes by KEGG entries, such as mrm:A7982_02346. These are probably homologs, not this organism's own genes.

1. 4-Glutathionyl Cyclophosphamide Hydrolase, EC 2.5.1.18
   Aldophosphamide + GSH <-> 4-Glutathionyl cyclophosphamide + H2O  (cytosol)
   Genes: mrm:A7982_02346 or hpit:NCTC13334_00132 or nur:ATY38_01135 or calo:Cal7507_4477 or nfv:FAH67_08285

2. 2-phenyl-1,3-propanediol monocarbamate:NAD+ oxidoreductase, EC 1.1.1.1
   2-Phenyl-1,3-propanediol monocarbamate + NAD <-> 3-Carbamoyl-2-phenylpropionaldehyde + NADH + H+  (cytosol)
   Genes: nfv:FAH67_06175 or std:SPPN_10495 or nmt:NMV_1092

3. 4-hydroxy-5-phenyltetrahydro-1,3-oxazin-2-one:NAD+ oxidoreductase, EC 1.1.1.1
   4-Hydroxy-5-phenyltetrahydro-1,3-oxazin-2-one + NAD -> 5-Phenyl-1,3-oxazinane-2,4-dione + NADH + H+  (cytosol)
   Genes: nfv:FAH67_06175 or std:SPPN_10495 or nmt:NMV_1092

4. alcophosphamide:NAD+ oxidoreductase, EC 1.1.1.1
   NADH + H+ + Aldophosphamide <-> Alcophosphamide + NAD  (cytosol)
   Genes: nfv:FAH67_06175 or std:SPPN_10495 or nmt:NMV_1092

Genes: mrm:A7982_02346, hpit:NCTC13334_00132, nur:ATY38_01135, calo:Cal7507_4477, nfv:FAH67_08285, nfv:FAH67_06175, std:SPPN_10495, nmt:NMV_1092

Subsystem: Drug metabolism - cytochrome P450